Path2Models BMID000000140582: Nitrogen metabolism
Organism: Acetobacterium woodii (strain ATCC 29683 / DSM 1030 / JCM 2381 / KCTC 1655)
17 reactions and 35 genes.
The model assigns no subsystems; reactions are grouped by the KEGG pathway of their KEGG reaction, so a group may be only a fragment of its pathway. Arrows are two-way because the pipeline did not curate directions.

- H(+) + L-glutamine zwitterion + ADP + phosphate ⇌ NH4(+) + ATP + L-glutamate in the intracellular. L-Glutamate:ammonia ligase (ADP-forming) (EC 6.3.1.2), encoded by Awo_c01900 or Awo_c01920 or Awo_c06740 or Awo_c07170 or MetaCyc_GI4Q_190_MONOMER or MetaCyc_GI4Q_192_MONOMER or MetaCyc_GI4Q_673_MONOMER or MetaCyc_GI4Q_716_MONOMER. KEGG R00253.
- H(+) + 2-oxoglutarate + L-glutamine zwitterion + NADPH ⇌ NADP(+) + 2 L-glutamate in the intracellular. L-Glutamate:NADP+ oxidoreductase (transaminating) (EC 1.4.1.13), encoded by Awo_c07370 or Awo_c03800 or Awo_c08010 or MetaCyc_GI4Q_718_MONOMER or MetaCyc_GI4Q_719_MONOMER or MetaCyc_GI4Q_736_MONOMER. KEGG R00114.
- H(+) + NADH(2-) + 2-oxoglutarate + L-glutamine zwitterion ⇌ NAD(+) + 2 L-glutamate in the intracellular. L-glutamate:NAD+ oxidoreductase (transaminating) (EC 1.4.1.14), encoded by Awo_c07370 or Awo_c03800 or Awo_c08010 or MetaCyc_GI4Q_718_MONOMER or MetaCyc_GI4Q_719_MONOMER or MetaCyc_GI4Q_736_MONOMER. KEGG R00093.
- H2O + NAD(+) + L-glutamate ⇌ H(+) + NADH(2-) + NH4(+) + 2-oxoglutarate in the intracellular. L-glutamate:NAD+ oxidoreductase (deaminating) (EC 1.4.1.2, 1.4.1.3, 1.4.1.4), encoded by Awo_c03800 or Awo_c07370 or Awo_c08010 or MetaCyc_GI4Q_380_MONOMER. KEGG R00243.
- H2O + NADP(+) + L-glutamate ⇌ H(+) + NH4(+) + 2-oxoglutarate + NADPH in the intracellular. L-Glutamate:NADP+ oxidoreductase (deaminating) (EC 1.4.1.13, 1.4.1.2, 1.4.1.3, 1.4.1.4), encoded by Awo_c03800 or Awo_c07370 or Awo_c08010 or MetaCyc_GI4Q_380_MONOMER or MetaCyc_GI4Q_718_MONOMER or MetaCyc_GI4Q_719_MONOMER or MetaCyc_GI4Q_736_MONOMER. KEGG R00248.
- 2 H(+) + 2 reduced ferredoxin + 2-oxoglutarate + L-glutamine zwitterion ⇌ 2 oxidized ferredoxin + 2 L-glutamate in the intracellular. L-glutamate:ferredoxin oxidoreductase (transaminating) (EC 1.4.7.1), encoded by MetaCyc_GI4Q_718_MONOMER or MetaCyc_GI4Q_719_MONOMER or MetaCyc_GI4Q_736_MONOMER or MetaCyc_GI4Q_757_MONOMER. KEGG R00021.
- 8 H(+) + 8 reduced ferredoxin + 16 H2O + 16 ATP + dinitrogen ⇌ 2 NH4(+) + 8 oxidized ferredoxin + 16 ADP + 16 phosphate + H2 in the intracellular. reduced ferredoxin:dinitrogen oxidoreductase (ATP-hydrolysing) (EC 1.18.6.1), encoded by Awo_c00100 or Awo_c06960 or Awo_c06980 or Awo_c07010 or Awo_c07900 or Awo_c07910 or Awo_c07940 or MetaCyc_GI4Q_10_MONOMER or MetaCyc_GI4Q_700_MONOMER or MetaCyc_GI4Q_793_MONOMER. KEGG R05185.
- nitrite + 2 oxidized ferredoxin + H2O ⇌ 2 reduced ferredoxin + nitrate in the intracellular. nitrite:ferredoxin oxidoreductase (EC 1.7.7.2), encoded by MetaCyc_GI4Q_1904_MONOMER. KEGG R00791.
- H(+) + NADH(2-) + nitrate ⇌ nitrite + H2O + NAD(+) in the intracellular. nitrite:NAD+ oxidoreductase (EC 1.17.3.2, 1.7.1.1, 1.7.1.2), encoded by MetaCyc_GI4Q_1905_MONOMER. KEGG R00794.
- 5 H(+) + nitrite + 3 NADPH ⇌ NH4(+) + 2 H2O + 3 NADP(+) in the intracellular. Nitrite reductase (NAD(P)H) (EC 1.7.1.4), encoded by MetaCyc_GI4Q_1015_MONOMER. KEGG R00789.
- H(+) + nitrate + NADPH ⇌ nitrite + H2O + NADP(+) in the intracellular. nitrite:NADP+ oxidoreductase (EC 1.7.1.1, 1.7.1.2, 1.7.1.3), encoded by MetaCyc_GI4Q_1904_MONOMER. KEGG R00796.
- nitrite + H2O + an oxidized electron acceptor ⇌ nitrate + AH2 in the intracellular. nitrite:acceptor oxidoreductase (EC 1.7.99.4), encoded by MetaCyc_GI4Q_1904_MONOMER. KEGG R00798.
- H2O + ATP + 6 a reduced flavodoxin + dinitrogen ⇌ 2 NH4(+) + 6 an oxidized flavodoxin + ADP + phosphate in the intracellular. Reduced flavodoxin:dinitrogen oxidoreductase (ATP-hydrolysing) (EC 1.19.6.1), encoded by Awo_c00100 or Awo_c06960 or Awo_c06980 or Awo_c07010 or Awo_c07900 or Awo_c07910 or Awo_c07940. KEGG R05186.
- 3 H(+) + carbamoyl phosphate(2-) + 2 ADP + phosphate ⇌ CO(2) + NH4(+) + H2O + 2 ATP in the intracellular. Carbon-dioxide:ammonia ligase (ADP-forming,carbamate-phosphorylating) (EC 6.3.4.16), encoded by Awo_c12270 or MetaCyc_GI4Q_195_MONOMER or MetaCyc_GI4Q_196_MONOMER. KEGG R00149.
- H(+) + bicarbonate ⇌ CO(2) + H2O in the intracellular. carbonate hydro-lyase (carbon-dioxide-forming) (EC 1.6.5.4, 4.2.1.1), encoded by Awo_c05870 or MetaCyc_GI4Q_586_MONOMER. KEGG R00132, R10092.
- 2 H2O + a nitrile ⇌ NH4(+) + fatty acid anion in the intracellular. Nitrile aminohydrolase (EC 3.5.5.1, 3.5.5.2, 3.5.5.5, 3.5.5.7), encoded by MetaCyc_GI4Q_713_MONOMER. KEGG R00540.
- ATP + carbamate ⇌ carbamoyl phosphate(2-) + ADP in the intracellular. ATP:carbamate phosphotransferase (EC 2.7.2.2, 6.3.4.16), encoded by Awo_c12270. KEGG R01395.